One subsystem of AGORA2 Providencia rettgeri DSM 1131, a genome-scale metabolic model of Providencia rettgeri DSM 1131, version 2.01: 17 reactions and 9 genes.
Reactions are grouped by the subsystem they have in other AGORA2 strains.

1. 8-amino-7-oxononanoate synthase, EC 2.3.1.47
   L-alanine + H+ + Pimeloyl-CoA ⇌ 8-Amino-7-oxononanoate + CO2 + CoA  (cytoplasm)

2. adenosylmethionine-8-amino-7-oxononanoate transaminase, EC 2.6.1.62
   8-Amino-7-oxononanoate + S-Adenosyl-L-methionine ⇌ S-Adenosyl-4-methylthio-2-oxobutanoate + 7,8-Diaminononanoate  (cytoplasm)
   Genes: 521000.6.3092.peg

3. dethiobiotin synthase, EC 6.3.3.3
   ATP + CO2 + 7,8-Diaminononanoate → ADP + Dethiobiotin + 3 H+ + phosphate  (cytoplasm)
   Genes: 521000.6.1789.peg or 521000.6.3096.peg

4. Biotin synthase, EC 2.8.1.6
   S-Adenosyl-L-methionine + Dethiobiotin + Sulfur → Biotin + 5-Deoxyadenosine + H+ + L-methionine  (cytoplasm)
   Genes: 521000.6.3093.peg

5. 8-amino-7-oxononanoate synthase (pimeloyl-ACP), EC 2.3.1.47
   L-alanine + H+ + Pimeloyl-ACP ⇌ 8-Amino-7-oxononanoate + acyl carrier protein + CO2  (cytoplasm)
   Genes: 521000.6.peg.3094

6. biotin-[acetyl-CoA-carboxylase] ligase, irreversible, EC 6.2.1.11, 6.3.4.9, 6.3.4.10, 6.3.4.11, 6.3.4.15
   Biotinyl-5-AMP + Diphosphate → ATP + Biotin + H+  (cytoplasm)
   Genes: 521000.6.peg.1487

7. biotin-carboxyl-carrier-protein:carbon-dioxide ligase (ADP-forming)
   Holocarboxylase (biotin covalent bound to Lys residue of apoC) + ATP + Bicarbonate → ADP + Carboxybiotin-carboxyl-carrier protein + H+ + phosphate  (cytoplasm)
   Genes: 521000.6.peg.1487 and 521000.6.peg.3463 and 521000.6.peg.3464

8. Malonyl-CoA methyltransferase BioC, EC 2.1.1.197
   S-Adenosyl-L-methionine + Malonyl-CoA → S-Adenosyl-L-homocysteine + Malonyl-CoA methyl ester  (cytoplasm)

9. Malonyl-CoA condensation catalyzed by FabH
   H+ + Malonyl-[acyl-carrier protein] + Malonyl-CoA methyl ester → 3-ketoglutaryl-ACP methyl ester + CO2 + CoA  (cytoplasm)

10. 3-ketoacyl-ACP-reductase (FabG)
   3-ketoglutaryl-ACP methyl ester + H+ + NADPH → 3-hydroxyglutaryl-ACP methyl ester + NADP+  (cytoplasm)

11. 3-hydroxyacyl-ACP-dehydratase (FabZ)
   3-hydroxyglutaryl-ACP methyl ester → Enoylglutaryl-ACP methyl ester + H2O  (cytoplasm)

12. Enoyl-ACP-reductase (FabI)
   Enoylglutaryl-ACP methyl ester + H+ + NADPH → Glutaryl-ACP methyl ester + NADP+  (cytoplasm)

13. Glutaryl-ACP condensation catalyzed by FabB or FabF
   Glutaryl-ACP methyl ester + H+ + Malonyl-[acyl-carrier protein] → 3-ketopimeloyl-ACP methyl ester + acyl carrier protein + CO2  (cytoplasm)

14. 3-ketoacyl-ACP-reductase (FabG)
   3-ketopimeloyl-ACP methyl ester + H+ + NADPH → 3-hydroxypimeloyl-ACP methyl ester + NADP+  (cytoplasm)

15. 3-hydroxyacyl-ACP-dehydratase (FabZ)
   3-hydroxypimeloyl-ACP methyl ester → Enoylpimeloyl-ACP methyl ester + H2O  (cytoplasm)

16. Enoyl-ACP-reductase (FabI)
   Enoylpimeloyl-ACP methyl ester + H+ + NADPH → NADP+ + Pimeloyl-ACP methyl ester  (cytoplasm)

17. Cleavage of ester from pimeloyl-ACP methyl ester (BioH), EC 3.1.1.85
   H2O + Pimeloyl-ACP methyl ester → H+ + methanol + Pimeloyl-ACP  (cytoplasm)
   Genes: 521000.6.1349_4.peg

Genes: 521000.6.3092.peg, 521000.6.peg.3094, 521000.6.peg.1487, 521000.6.peg.3463, 521000.6.peg.3464, 521000.6.3093.peg, 521000.6.1789.peg, 521000.6.3096.peg, 521000.6.1349_4.peg

Subsystem: Biotin metabolism